One subsystem of iSDY_1059 (pascalaldo/bigg_models_data), a genome-scale metabolic model of an organism or community that the file does not name: 14 reactions and 24 genes.

reaction | equation | compartment | EC | gene rule | PMID
alanyl aminopeptidase (cys-gly) | H2O + Cys-Gly => L-Cysteine + Glycine | cytosol | 3.4.11.1, 3.4.11.2, 3.4.11.23 | SDY_0480 or SDY_2325 or SDY_4284 or SDY_2719 | -
Cysteine Desulfhydrase | L-Cysteine + H2O => Pyruvate + Hydrogen sulfide + Ammonium | cytosol | 4.4.1.1, 4.4.1.28, 4.4.1.8 | SDY_3065 | -
cysteine synthase | O-Acetyl-L-serine + Hydrogen sulfide => Acetate + H+ + L-Cysteine | cytosol | 2.5.1.47, 2.5.1.65 | SDY_2611 or SDY_2617 | -
D-cysteine desulfhydrase | D-Cysteine + H2O => Pyruvate + Hydrogen sulfide + Ammonium | cytosol | 4.4.1.15 | SDY_1098 | -
L-cysteine sulfinic acid desulfurase | 2 H+ + 3-Sulfino-L-alanine => sulfur dioxide + L-Alanine | cytosol | 4.1.1.12, 4.4.1.1 | SDY_3028 | -
3-mercaptopyruvate sulfurtransferase | Mercaptopyruvate + Hydrogen cyanide => Thiocyanate + H+ + Pyruvate | cytosol | 2.8.1.2 | SDY_2717 | -
Sulfate adenyltransferase | GTP + H2O + ATP + Sulfate => GDP + Diphosphate + Phosphate + Adenosine 5'-phosphosulfate | cytosol | 2.7.7.4 | SDY_2950 and SDY_2951 | -
adenylyl-sulfate kinase | Adenosine 5'-phosphosulfate + ATP => 3'-Phosphoadenylyl sulfate + H+ + ADP | cytosol | 2.7.1.25 | SDY_2949 | -
phosphoadenylyl-sulfate reductase (thioredoxin) | 3'-Phosphoadenylyl sulfate + Reduced thioredoxin => Oxidized thioredoxin + Adenosine 3',5'-bisphosphate + 2 H+ + Sulfite | cytosol | 1.8.4.8 | (SDY_2964 and SDY_2825) or (SDY_2964 and SDY_3968) | -
3',5'-bisphosphate nucleotidase | Adenosine 3',5'-bisphosphate + H2O => AMP + Phosphate | cytosol | 3.1.3.7, 3.1.3.97 | SDY_4385 | -
sulfite reductase (NADPH2) | Sulfite + 5 H+ + 3 NADPH => 3 NADP+ + 3 H2O + Hydrogen sulfide | cytosol | - | SDY_2965 and SDY_2966 | -
phosphoadenylyl-sulfate reductase (glutaredoxin) | 3'-Phosphoadenylyl sulfate + glutaredoxin (reduced) => Adenosine 3',5'-bisphosphate + glutaredoxin (oxidized) + 2 H+ + Sulfite | cytosol | 1.8.4.8 | (SDY_2964 and SDY_0746) or (SDY_2964 and SDY_2089) or (SDY_2964 and SDY_1880) or (SDY_2964 and SDY_4043) | -
serine O-acetyltransferase | L-Serine + Acetyl-CoA <=> O-Acetyl-L-serine + CoA | cytosol | 2.3.1.30 | SDY_4040 | -
S-sulfo-L-cysteine sulfite lyase | S-Sulfo-L-cysteine + 2 Reduced glutathione => L-Cysteine + H+ + Sulfite + Oxidized glutathione | cytosol | - | - | -

Subsystem: Cysteine Metabolism